One subsystem of AGORA 1.03 Faecalibacterium prausnitzii M21/2, a genome-scale metabolic model of Faecalibacterium prausnitzii M21/2: 6 reactions and 13 genes.

1. b-galactosidase, EC 3.2.1.108, 3.2.1.23
   H2O + Lactose → D-Galactose + D-glucose  (cytosol)
   Genes: (g.1374.peg.2223 or g.1374.peg.1964 or g.1374.peg.1493 or g.1374.peg.524 or g.1374.peg.2761 or g.1374.peg.2127 or g.1374.peg.782 or g.1374.peg.2556) or (g.1374.peg.1493 or g.1374.peg.524 or g.1374.peg.2223 or g.1374.peg.1964 or g.1374.peg.2556 or g.1374.peg.2761 or g.1374.peg.2127 or g.1374.peg.782)

2. Galactokinase
   ATP + D-Galactose → ADP + (2R,3R,4S,5R,6R)-3,4,5-trihydroxy-6-(hydroxymethyl)oxan-2-yl phosphate + H+  (cytosol)
   Genes: g.1374.peg.897 or g.1374.peg.1359

3. Galactose-1-Phosphate Uridylyltransferase, EC 2.7.7.10, 2.7.7.64
   (2R,3R,4S,5R,6R)-3,4,5-trihydroxy-6-(hydroxymethyl)oxan-2-yl phosphate + H+ + UTP ⇌ Diphosphate + UDP-D-galactose(2-)  (cytosol)
   Genes: g.1374.peg.1051

4. UDPglucose 4-Epimerase, EC 5.1.3.2
   UDPglucose ⇌ UDP-D-galactose(2-)  (cytosol)
   Genes: g.1374.peg.711

5. UDPglucose-Hexose-1-Phosphate Uridylyltransferase, EC 2.7.7.12
   (2R,3R,4S,5R,6R)-3,4,5-trihydroxy-6-(hydroxymethyl)oxan-2-yl phosphate + UDPglucose ⇌ D-Glucose 1-phosphate + UDP-D-galactose(2-)  (cytosol)

6. UTP-Glucose-1-Phosphate Uridylyltransferase
   D-Glucose 1-phosphate + H+ + UTP ⇌ Diphosphate + UDPglucose  (cytosol)
   Genes: g.1374.peg.759

Subsystem: Galactose metabolism